SRR9275549.asm1 (Gibbons-Lab/2021_microbiome_course_data): Redox Metabolism
Organism: an organism or community that the file does not name
5 reactions and 6 genes.
The model file names no subsystems; reactions are grouped by the subsystem or pathway that their identifiers have in BiGG, VMH, KEGG or MetaCyc, so a group may be only a fragment of its pathway.

- Formaldehyde + H2O + Nicotinamide adenine dinucleotide → Formate + 2 H+ + Nicotinamide adenine dinucleotide - reduced in the cytosol. Aldehyde dehydrogenase  formaldehyde  NAD (EC 1.2.1.46), encoded by k141_22_5 or k141_48_208.
- 2 H+ [cytosol] + Menaquinol 8 [cytosol] + 0.5 O2 [cytosol] → H2O [cytosol] + 2 H+ [extracellular space] + Menaquinone 8 [cytosol]. CYTBD2, encoded by k141_140_36 and k141_87_69.
- Ethanolamine + Reduced FMN + O2 → Acetaldehyde + FMN C17H19N4O9P + Nitrite + 6 H+ in the cytosol. Nitronate Monooxygenase, encoded by k141_87_60.
- Carboxymycobactin T (R=8 carbon, final carbon is carboxyl group) [cytosol] + Iron (Fe3+) [extracellular space] → Iron(III) chelated carboxymycobactin T (R=8 carbon, final carbon is carboxyl group) [cytosol]. CMCBTFL, encoded by k141_104_185.
- Iron(III) chelated carboxymycobactin T (R=8 carbon, final carbon is carboxyl group) → Carboxymycobactin T (R=8 carbon, final carbon is carboxyl group) + Iron (Fe3+) + H+ in the cytosol. CMCBTFU, encoded by k141_104_185.